pcYeast (hongzhonglu/Unified_Yeast_GEMs_Database): Reactions with no subsystem (part 131 of 154) (continued)
845 H2O + 453 ATP + 392 GTP + Ala-tRNA(GCA) + Ala-tRNA(GCC) + Ala-tRNA(GCG) + 3 Ala-tRNA(GCU) + Arg-tRNA(AGA) + 4 Asn-tRNA(AAC) + 5 Asn-tRNA(AAU) + 6 Asp-tRNA(GAC) + 6 Asp-tRNA(GAU) + 4 Gln-tRNA(CAA) + 9 Gln-tRNA(CAG) + 2 Glu-tRNA(GAA) + 2 Glu-tRNA(GAG) + Gly-tRNA(GGC) + Gly-tRNA(GGG) + 2 His-tRNA(CAC) + 2 His-tRNA(CAU) + 2 Ile-tRNA(AUA) + 4 Ile-tRNA(AUC) + 5 Ile-tRNA(AUU) + 4 Leu-tRNA(CUA) + Leu-tRNA(CUC) + 9 Leu-tRNA(CUG) + 2 Leu-tRNA(CUU) + 3 Leu-tRNA(UUA) + 6 Leu-tRNA(UUG) + 7 Lys-tRNA(AAA) + 14 Lys-tRNA(AAG) + Met1-tRNA(AUG1) + 5 Met2-tRNA(AUG) + 4 Phe-tRNA(UUC) + 2 Phe-tRNA(UUU) + 3 Pro-tRNA(CCA) + 5 Pro-tRNA(CCC) + 2 Pro-tRNA(CCU) + 2 Ser-tRNA(AGC) + 2 Ser-tRNA(UCC) + 5 Ser-tRNA(UCG) + 4 Ser-tRNA(UCU) + 4 Thr-tRNA(ACA) + Thr-tRNA(ACC) + Thr-tRNA(ACU) + 4 Trp-tRNA(UGG) + Tyr-tRNA(UAC) + 6 Tyr-tRNA(UAU) + 3 Val-tRNA(GUA) + 3 Val-tRNA(GUC) + 8 Val-tRNA(GUG) + 3 Val-tRNA(GUU) + 3 Arg-tRNA(AGG) + Arg-tRNA(CGC) + 2 Arg-tRNA(CGG) + 3 Cys-tRNA(UGC) + Cys-tRNA(UGU) + 2 Gly-tRNA(GGA) + 4 Pro-tRNA(CCG) + Ser-tRNA(AGU) + Thr-tRNA(ACG) => 845 H+ + 845 phosphate + 453 ADP + 392 GDP + 7 tRNA(AAA) + 4 tRNA(AAC) + 14 tRNA(AAG) + 5 tRNA(AAU) + 4 tRNA(ACA) + tRNA(ACC) + tRNA(ACU) + tRNA(AGA) + 2 tRNA(AGC) + 2 tRNA(AUA) + 4 tRNA(AUC) + 5 tRNA(AUG) + tRNA(AUG1) + 5 tRNA(AUU) + 4 tRNA(CAA) + 2 tRNA(CAC) + 9 tRNA(CAG) + 2 tRNA(CAU) + 3 tRNA(CCA) + 5 tRNA(CCC) + 2 tRNA(CCU) + 4 tRNA(CUA) + tRNA(CUC) + 9 tRNA(CUG) + 2 tRNA(CUU) + 2 tRNA(GAA) + 6 tRNA(GAC) + 2 tRNA(GAG) + 6 tRNA(GAU) + tRNA(GCA) + tRNA(GCC) + tRNA(GCG) + 3 tRNA(GCU) + tRNA(GGC) + tRNA(GGG) + 3 tRNA(GUA) + 3 tRNA(GUC) + 8 tRNA(GUG) + 3 tRNA(GUU) + tRNA(UAC) + 6 tRNA(UAU) + 2 tRNA(UCC) + 5 tRNA(UCG) + 4 tRNA(UCU) + 4 tRNA(UGG) + 3 tRNA(UUA) + 4 tRNA(UUC) + 6 tRNA(UUG) + 2 tRNA(UUU) + tRNA(ACG) + 3 tRNA(AGG) + tRNA(AGU) + 4 tRNA(CCG) + tRNA(CGC) + 2 tRNA(CGG) + 2 tRNA(GGA) + 3 tRNA(UGC) + tRNA(UGU) + YNL282W_peptide  (cytoplasm)
   Genes: Ribosome

14684. biosynthesis of YGR024C Peptide (YGR024C_translation)
   958 H2O + 482 ATP + 476 GTP + 5 Ala-tRNA(GCA) + 2 Ala-tRNA(GCC) + 2 Ala-tRNA(GCG) + 2 Ala-tRNA(GCU) + 4 Arg-tRNA(AGA) + 7 Asn-tRNA(AAC) + 11 Asn-tRNA(AAU) + 3 Asp-tRNA(GAC) + 7 Asp-tRNA(GAU) + 2 Gln-tRNA(CAA) + 5 Gln-tRNA(CAG) + 12 Glu-tRNA(GAA) + 5 Glu-tRNA(GAG) + 3 Gly-tRNA(GGC) + 2 Gly-tRNA(GGG) + 2 Gly-tRNA(GGU) + His-tRNA(CAC) + 4 His-tRNA(CAU) + 10 Ile-tRNA(AUA) + 2 Ile-tRNA(AUC) + 5 Ile-tRNA(AUU) + 3 Leu-tRNA(CUA) + Leu-tRNA(CUC) + 4 Leu-tRNA(CUU) + 8 Leu-tRNA(UUA) + 7 Leu-tRNA(UUG) + 8 Lys-tRNA(AAA) + 15 Lys-tRNA(AAG) + Met1-tRNA(AUG1) + 2 Met2-tRNA(AUG) + 6 Phe-tRNA(UUC) + 14 Phe-tRNA(UUU) + 3 Pro-tRNA(CCA) + Pro-tRNA(CCC) + 3 Pro-tRNA(CCU) + 4 Ser-tRNA(UCA) + 4 Ser-tRNA(UCC) + 3 Ser-tRNA(UCU) + 5 Thr-tRNA(ACA) + 3 Thr-tRNA(ACU) + 3 Trp-tRNA(UGG) + 7 Tyr-tRNA(UAC) + 6 Tyr-tRNA(UAU) + 4 Val-tRNA(GUA) + 4 Val-tRNA(GUC) + Val-tRNA(GUG) + Val-tRNA(GUU) + 3 Arg-tRNA(AGG) + 6 Cys-tRNA(UGU) + 3 Gly-tRNA(GGA) + Pro-tRNA(CCG) + 3 Ser-tRNA(AGU) + 4 Thr-tRNA(ACG) => 958 H+ + 958 phosphate + 482 ADP + 476 GDP + 8 tRNA(AAA) + 7 tRNA(AAC) + 15 tRNA(AAG) + 11 tRNA(AAU) + 5 tRNA(ACA) + 3 tRNA(ACU) + 4 tRNA(AGA) + 10 tRNA(AUA) + 2 tRNA(AUC) + 2 tRNA(AUG) + tRNA(AUG1) + 5 tRNA(AUU) + 2 tRNA(CAA) + tRNA(CAC) + 5 tRNA(CAG) + 4 tRNA(CAU) + 3 tRNA(CCA) + tRNA(CCC) + 3 tRNA(CCU) + 3 tRNA(CUA) + tRNA(CUC) + 4 tRNA(CUU) + 12 tRNA(GAA) + 3 tRNA(GAC) + 5 tRNA(GAG) + 7 tRNA(GAU) + 5 tRNA(GCA) + 2 tRNA(GCC) + 2 tRNA(GCG) + 2 tRNA(GCU) + 3 tRNA(GGC) + 2 tRNA(GGG) + 2 tRNA(GGU) + 4 tRNA(GUA) + 4 tRNA(GUC) + tRNA(GUG) + tRNA(GUU) + 7 tRNA(UAC) + 6 tRNA(UAU) + 4 tRNA(UCA) + 4 tRNA(UCC) + 3 tRNA(UCU) + 3 tRNA(UGG) + 8 tRNA(UUA) + 6 tRNA(UUC) + 7 tRNA(UUG) + 14 tRNA(UUU) + 4 tRNA(ACG) + 3 tRNA(AGG) + 3 tRNA(AGU) + tRNA(CCG) + 3 tRNA(GGA) + 6 tRNA(UGU) + YGR024C_peptide  (cytoplasm)
   Genes: Ribosome

14685. biosynthesis of YER168C Peptide (YER168C_translation)
   2219 H2O + 1125 ATP + 1094 GTP + 10 Ala-tRNA(GCA) + 6 Ala-tRNA(GCC) + 2 Ala-tRNA(GCG) + 12 Ala-tRNA(GCU) + 5 Arg-tRNA(AGA) + 5 Arg-tRNA(CGU) + 15 Asn-tRNA(AAC) + 29 Asn-tRNA(AAU) + 8 Asp-tRNA(GAC) + 20 Asp-tRNA(GAU) + 15 Gln-tRNA(CAA) + 7 Gln-tRNA(CAG) + 26 Glu-tRNA(GAA) + 11 Glu-tRNA(GAG) + 6 Gly-tRNA(GGC) + 2 Gly-tRNA(GGG) + 10 Gly-tRNA(GGU) + 4 His-tRNA(CAC) + 10 His-tRNA(CAU) + 14 Ile-tRNA(AUA) + 11 Ile-tRNA(AUC) + 16 Ile-tRNA(AUU) + 11 Leu-tRNA(CUA) + 2 Leu-tRNA(CUC) + 11 Leu-tRNA(CUG) + 11 Leu-tRNA(CUU) + 13 Leu-tRNA(UUA) + 17 Leu-tRNA(UUG) + 27 Lys-tRNA(AAA) + 20 Lys-tRNA(AAG) + Met1-tRNA(AUG1) + 11 Met2-tRNA(AUG) + 6 Phe-tRNA(UUC) + 22 Phe-tRNA(UUU) + 9 Pro-tRNA(CCA) + 6 Pro-tRNA(CCC) + 8 Pro-tRNA(CCU) + 2 Ser-tRNA(AGC) + 6 Ser-tRNA(UCA) + 6 Ser-tRNA(UCC) + 2 Ser-tRNA(UCG) + 9 Ser-tRNA(UCU) + 7 Thr-tRNA(ACA) + 6 Thr-tRNA(ACC) + 11 Thr-tRNA(ACU) + 5 Trp-tRNA(UGG) + 7 Tyr-tRNA(UAC) + 8 Tyr-tRNA(UAU) + 4 Val-tRNA(GUA) + 2 Val-tRNA(GUC) + 11 Val-tRNA(GUG) + 9 Val-tRNA(GUU) + 7 Arg-tRNA(AGG) + 3 Arg-tRNA(CGG) + Cys-tRNA(UGC) + 4 Cys-tRNA(UGU) + 7 Gly-tRNA(GGA) + 2 Pro-tRNA(CCG) + 4 Ser-tRNA(AGU) + 3 Thr-tRNA(ACG) + Arg-tRNA(CGA) => 2219 H+ + 2219 phosphate + 1125 ADP + 1094 GDP + 27 tRNA(AAA) + 15 tRNA(AAC) + 20 tRNA(AAG) + 29 tRNA(AAU) + 7 tRNA(ACA) + 6 tRNA(ACC) + 11 tRNA(ACU) + 5 tRNA(AGA) + 2 tRNA(AGC) + 14 tRNA(AUA) + 11 tRNA(AUC) + 11 tRNA(AUG) + tRNA(AUG1) + 16 tRNA(AUU) + 15 tRNA(CAA) + 4 tRNA(CAC) + 7 tRNA(CAG) + 10 tRNA(CAU) + 9 tRNA(CCA) + 6 tRNA(CCC) + 8 tRNA(CCU) + 5 tRNA(CGU) + 11 tRNA(CUA) + 2 tRNA(CUC) + 11 tRNA(CUG) + 11 tRNA(CUU) + 26 tRNA(GAA) + 8 tRNA(GAC) + 11 tRNA(GAG) + 20 tRNA(GAU) + 10 tRNA(GCA) + 6 tRNA(GCC) + 2 tRNA(GCG) + 12 tRNA(GCU) + 6 tRNA(GGC) + 2 tRNA(GGG) + 10 tRNA(GGU) + 4 tRNA(GUA) + 2 tRNA(GUC) + 11 tRNA(GUG) + 9 tRNA(GUU) + 7 tRNA(UAC) + 8 tRNA(UAU) + 6 tRNA(UCA) + 6 tRNA(UCC) + 2 tRNA(UCG) + 9 tRNA(UCU) + 5 tRNA(UGG) + 13 tRNA(UUA) + 6 tRNA(UUC) + 17 tRNA(UUG) + 22 tRNA(UUU) + 3 tRNA(ACG) + 7 tRNA(AGG) + 4 tRNA(AGU) + 2 tRNA(CCG) + 3 tRNA(CGG) + 7 tRNA(GGA) + tRNA(UGC) + 4 tRNA(UGU) + tRNA(CGA) + YER168C_peptide  (cytoplasm)
   Genes: Ribosome

14686. biosynthesis of YGL232W Peptide (YGL232W_translation)
   1196 H2O + 616 ATP + 580 GTP + 3 Ala-tRNA(GCA) + 4 Ala-tRNA(GCC) + Ala-tRNA(GCG) + Ala-tRNA(GCU) + 7 Arg-tRNA(AGA) + 5 Arg-tRNA(CGU) + 5 Asn-tRNA(AAC) + 14 Asn-tRNA(AAU) + 9 Asp-tRNA(GAC) + 11 Asp-tRNA(GAU) + 9 Gln-tRNA(CAA) + 4 Gln-tRNA(CAG) + 22 Glu-tRNA(GAA) + 6 Glu-tRNA(GAG) + Gly-tRNA(GGC) + 4 Gly-tRNA(GGG) + 5 Gly-tRNA(GGU) + His-tRNA(CAC) + 3 His-tRNA(CAU) + 2 Ile-tRNA(AUA) + 6 Ile-tRNA(AUC) + 7 Ile-tRNA(AUU) + 3 Leu-tRNA(CUA) + Leu-tRNA(CUC) + Leu-tRNA(CUG) + 2 Leu-tRNA(CUU) + 8 Leu-tRNA(UUA) + 7 Leu-tRNA(UUG) + 26 Lys-tRNA(AAA) + 13 Lys-tRNA(AAG) + Met1-tRNA(AUG1) + 5 Met2-tRNA(AUG) + 5 Phe-tRNA(UUC) + 8 Phe-tRNA(UUU) + 2 Pro-tRNA(CCA) + 3 Pro-tRNA(CCC) + 3 Pro-tRNA(CCU) + Ser-tRNA(AGC) + 2 Ser-tRNA(UCA) + 2 Ser-tRNA(UCC) + 2 Ser-tRNA(UCG) + 6 Ser-tRNA(UCU) + 7 Thr-tRNA(ACA) + Thr-tRNA(ACC) + 2 Thr-tRNA(ACU) + 2 Tyr-tRNA(UAC) + 8 Tyr-tRNA(UAU) + 4 Val-tRNA(GUA) + 2 Val-tRNA(GUC) + 6 Val-tRNA(GUG) + 7 Val-tRNA(GUU) + Arg-tRNA(AGG) + Cys-tRNA(UGC) + 6 Cys-tRNA(UGU) + 4 Gly-tRNA(GGA) + 3 Ser-tRNA(AGU) + 3 Thr-tRNA(ACG) + Arg-tRNA(CGA) => 1196 H+ + 1196 phosphate + 616 ADP + 580 GDP + 26 tRNA(AAA) + 5 tRNA(AAC) + 13 tRNA(AAG) + 14 tRNA(AAU) + 7 tRNA(ACA) + tRNA(ACC) + 2 tRNA(ACU) + 7 tRNA(AGA) + tRNA(AGC) + 2 tRNA(AUA) + 6 tRNA(AUC) + 5 tRNA(AUG) + tRNA(AUG1) + 7 tRNA(AUU) + 9 tRNA(CAA) + tRNA(CAC) + 4 tRNA(CAG) + 3 tRNA(CAU) + 2 tRNA(CCA) + 3 tRNA(CCC) + 3 tRNA(CCU) + 5 tRNA(CGU) + 3 tRNA(CUA) + tRNA(CUC) + tRNA(CUG) + 2 tRNA(CUU) + 22 tRNA(GAA) + 9 tRNA(GAC) + 6 tRNA(GAG) + 11 tRNA(GAU) + 3 tRNA(GCA) + 4 tRNA(GCC) + tRNA(GCG) + tRNA(GCU) + tRNA(GGC) + 4 tRNA(GGG) + 5 tRNA(GGU) + 4 tRNA(GUA) + 2 tRNA(GUC) + 6 tRNA(GUG) + 7 tRNA(GUU) + 2 tRNA(UAC) + 8 tRNA(UAU) + 2 tRNA(UCA) + 2 tRNA(UCC) + 2 tRNA(UCG) + 6 tRNA(UCU) + 8 tRNA(UUA) + 5 tRNA(UUC) + 7 tRNA(UUG) + 8 tRNA(UUU) + 3 tRNA(ACG) + tRNA(AGG) + 3 tRNA(AGU) + 4 tRNA(GGA) + tRNA(UGC) + 6 tRNA(UGU) + tRNA(CGA) + YGL232W_peptide  (cytoplasm)
   Genes: Ribosome

14687. biosynthesis of YOL125W Peptide (YOL125W_translation)
   2704 H2O + 1750 ATP + 954 GTP + 5 Ala-tRNA(GCA) + 3 Ala-tRNA(GCC) + 5 Ala-tRNA(GCG) + 9 Ala-tRNA(GCU) + 6 Arg-tRNA(AGA) + Arg-tRNA(CGU) + 18 Asn-tRNA(AAC) + 12 Asn-tRNA(AAU) + 11 Asp-tRNA(GAC) + 14 Asp-tRNA(GAU) + 10 Gln-tRNA(CAA) + 2 Gln-tRNA(CAG) + 21 Glu-tRNA(GAA) + 15 Glu-tRNA(GAG) + 9 Gly-tRNA(GGC) + 4 Gly-tRNA(GGG) + 4 Gly-tRNA(GGU) + 2 His-tRNA(CAC) + 10 His-tRNA(CAU) + 9 Ile-tRNA(AUA) + 6 Ile-tRNA(AUC) + 13 Ile-tRNA(AUU) + 4 Leu-tRNA(CUA) + Leu-tRNA(CUC) + 9 Leu-tRNA(CUG) + 5 Leu-tRNA(CUU) + 13 Leu-tRNA(UUA) + 14 Leu-tRNA(UUG) + 24 Lys-tRNA(AAA) + 18 Lys-tRNA(AAG) + Met1-tRNA(AUG1) + 10 Met2-tRNA(AUG) + 7 Phe-tRNA(UUC) + 8 Phe-tRNA(UUU) + 5 Pro-tRNA(CCA) + 4 Pro-tRNA(CCC) + 8 Pro-tRNA(CCU) + 5 Ser-tRNA(AGC) + 11 Ser-tRNA(UCA) + 4 Ser-tRNA(UCC) + 8 Ser-tRNA(UCG) + 7 Ser-tRNA(UCU) + 8 Thr-tRNA(ACA) + 5 Thr-tRNA(ACC) + 5 Thr-tRNA(ACU) + 2 Trp-tRNA(UGG) + 7 Tyr-tRNA(UAC) + 11 Tyr-tRNA(UAU) + 8 Val-tRNA(GUA) + 4 Val-tRNA(GUC) + 6 Val-tRNA(GUG) + 10 Val-tRNA(GUU) + 15 Arg-tRNA(AGG) + 3 Arg-tRNA(CGC) + 7 Cys-tRNA(UGC) + 10 Cys-tRNA(UGU) + 7 Gly-tRNA(GGA) + 3 Pro-tRNA(CCG) + 5 Ser-tRNA(AGU) + 3 Thr-tRNA(ACG) + 2 Arg-tRNA(CGA) => 2704 H+ + 2704 phosphate + 1750 ADP + 954 GDP + 24 tRNA(AAA) + 18 tRNA(AAC) + 18 tRNA(AAG) + 12 tRNA(AAU) + 8 tRNA(ACA) + 5 tRNA(ACC) + 5 tRNA(ACU) + 6 tRNA(AGA) + 5 tRNA(AGC) + 9 tRNA(AUA) + 6 tRNA(AUC) + 10 tRNA(AUG) + tRNA(AUG1) + 13 tRNA(AUU) + 10 tRNA(CAA) + 2 tRNA(CAC) + 2 tRNA(CAG) + 10 tRNA(CAU) + 5 tRNA(CCA) + 4 tRNA(CCC) + 8 tRNA(CCU) + tRNA(CGU) + 4 tRNA(CUA) + tRNA(CUC) + 9 tRNA(CUG) + 5 tRNA(CUU) + 21 tRNA(GAA) + 11 tRNA(GAC) + 15 tRNA(GAG) + 14 tRNA(GAU) + 5 tRNA(GCA) + 3 tRNA(GCC) + 5 tRNA(GCG) + 9 tRNA(GCU) + 9 tRNA(GGC) + 4 tRNA(GGG) + 4 tRNA(GGU) + 8 tRNA(GUA) + 4 tRNA(GUC) + 6 tRNA(GUG) + 10 tRNA(GUU) + 7 tRNA(UAC) + 11 tRNA(UAU) + 11 tRNA(UCA) + 4 tRNA(UCC) + 8 tRNA(UCG) + 7 tRNA(UCU) + 2 tRNA(UGG) + 13 tRNA(UUA) + 7 tRNA(UUC) + 14 tRNA(UUG) + 8 tRNA(UUU) + 3 tRNA(ACG) + 15 tRNA(AGG) + 5 tRNA(AGU) + 3 tRNA(CCG) + 3 tRNA(CGC) + 7 tRNA(GGA) + 7 tRNA(UGC) + 10 tRNA(UGU) + 2 tRNA(CGA) + YOL125W_peptide  (cytoplasm)
   Genes: Ribosome

14688. biosynthesis of YMR283C Peptide (YMR283C_translation)
   2054 H2O + 1026 ATP + 1028 GTP + 5 Ala-tRNA(GCA) + 4 Ala-tRNA(GCC) + 7 Ala-tRNA(GCU) + 13 Arg-tRNA(AGA) + 9 Asn-tRNA(AAC) + 19 Asn-tRNA(AAU) + 14 Asp-tRNA(GAC) + 22 Asp-tRNA(GAU) + 9 Gln-tRNA(CAA) + 10 Gln-tRNA(CAG) + 23 Glu-tRNA(GAA) + 6 Glu-tRNA(GAG) + 3 Gly-tRNA(GGC) + 3 Gly-tRNA(GGG) + 11 Gly-tRNA(GGU) + 4 His-tRNA(CAC) + 7 His-tRNA(CAU) + 18 Ile-tRNA(AUA) + 11 Ile-tRNA(AUC) + 16 Ile-tRNA(AUU) + 9 Leu-tRNA(CUA) + Leu-tRNA(CUC) + 5 Leu-tRNA(CUG) + 9 Leu-tRNA(CUU) + 11 Leu-tRNA(UUA) + 18 Leu-tRNA(UUG) + 26 Lys-tRNA(AAA) + 16 Lys-tRNA(AAG) + Met1-tRNA(AUG1) + 11 Met2-tRNA(AUG) + 5 Phe-tRNA(UUC) + 13 Phe-tRNA(UUU) + 5 Pro-tRNA(CCA) + 7 Pro-tRNA(CCC) + 6 Pro-tRNA(CCU) + 7 Ser-tRNA(AGC) + 12 Ser-tRNA(UCA) + 5 Ser-tRNA(UCC) + 5 Ser-tRNA(UCG) + 6 Ser-tRNA(UCU) + 11 Thr-tRNA(ACA) + 5 Thr-tRNA(ACC) + 6 Thr-tRNA(ACU) + 8 Trp-tRNA(UGG) + 7 Tyr-tRNA(UAC) + 12 Tyr-tRNA(UAU) + 8 Val-tRNA(GUA) + 6 Val-tRNA(GUC) + 4 Val-tRNA(GUG) + 9 Val-tRNA(GUU) + 2 Arg-tRNA(AGG) + Arg-tRNA(CGC) + Arg-tRNA(CGG) + 3 Cys-tRNA(UGC) + 5 Cys-tRNA(UGU) + 6 Gly-tRNA(GGA) + 2 Pro-tRNA(CCG) + 13 Ser-tRNA(AGU) + 5 Thr-tRNA(ACG) + 7 Arg-tRNA(CGA) => 2054 H+ + 2054 phosphate + 1026 ADP + 1028 GDP + 26 tRNA(AAA) + 9 tRNA(AAC) + 16 tRNA(AAG) + 19 tRNA(AAU) + 11 tRNA(ACA) + 5 tRNA(ACC) + 6 tRNA(ACU) + 13 tRNA(AGA) + 7 tRNA(AGC) + 18 tRNA(AUA) + 11 tRNA(AUC) + 11 tRNA(AUG) + tRNA(AUG1) + 16 tRNA(AUU) + 9 tRNA(CAA) + 4 tRNA(CAC) + 10 tRNA(CAG) + 7 tRNA(CAU) + 5 tRNA(CCA) + 7 tRNA(CCC) + 6 tRNA(CCU) + 9 tRNA(CUA) + tRNA(CUC) + 5 tRNA(CUG) + 9 tRNA(CUU) + 23 tRNA(GAA) + 14 tRNA(GAC) + 6 tRNA(GAG) + 22 tRNA(GAU) + 5 tRNA(GCA) + 4 tRNA(GCC) + 7 tRNA(GCU) + 3 tRNA(GGC) + 3 tRNA(GGG) + 11 tRNA(GGU) + 8 tRNA(GUA) + 6 tRNA(GUC) + 4 tRNA(GUG) + 9 tRNA(GUU) + 7 tRNA(UAC) + 12 tRNA(UAU) + 12 tRNA(UCA) + 5 tRNA(UCC) + 5 tRNA(UCG) + 6 tRNA(UCU) + 8 tRNA(UGG) + 11 tRNA(UUA) + 5 tRNA(UUC) + 18 tRNA(UUG) + 13 tRNA(UUU) + 5 tRNA(ACG) + 2 tRNA(AGG) + 13 tRNA(AGU) + 2 tRNA(CCG) + tRNA(CGC) + tRNA(CGG) + 6 tRNA(GGA) + 3 tRNA(UGC) + 5 tRNA(UGU) + 7 tRNA(CGA) + YMR283C_peptide  (cytoplasm)
   Genes: Ribosome

14689. biosynthesis of YBR061C Peptide (YBR061C_translation)
   1250 H2O + 628 ATP + 622 GTP + 8 Ala-tRNA(GCA) + 4 Ala-tRNA(GCC) + 2 Ala-tRNA(GCG) + 5 Ala-tRNA(GCU) + 10 Arg-tRNA(AGA) + Arg-tRNA(CGU) + 5 Asn-tRNA(AAC) + 5 Asn-tRNA(AAU) + 6 Asp-tRNA(GAC) + 20 Asp-tRNA(GAU) + 12 Gln-tRNA(CAA) + 2 Gln-tRNA(CAG) + 8 Glu-tRNA(GAA) + 4 Glu-tRNA(GAG) + 6 Gly-tRNA(GGC) + 2 Gly-tRNA(GGG) + 6 Gly-tRNA(GGU) + His-tRNA(CAC) + 5 His-tRNA(CAU) + 4 Ile-tRNA(AUA) + 3 Ile-tRNA(AUC) + 5 Ile-tRNA(AUU) + 5 Leu-tRNA(CUA) + 3 Leu-tRNA(CUC) + 6 Leu-tRNA(CUG) + 4 Leu-tRNA(CUU) + 8 Leu-tRNA(UUA) + 9 Leu-tRNA(UUG) + 19 Lys-tRNA(AAA) + 6 Lys-tRNA(AAG) + Met1-tRNA(AUG1) + 4 Met2-tRNA(AUG) + 5 Phe-tRNA(UUC) + 10 Phe-tRNA(UUU) + 6 Pro-tRNA(CCA) + 3 Pro-tRNA(CCC) + 6 Pro-tRNA(CCU) + 4 Ser-tRNA(AGC) + 9 Ser-tRNA(UCA) + 5 Ser-tRNA(UCC) + 3 Ser-tRNA(UCG) + 5 Ser-tRNA(UCU) + 5 Thr-tRNA(ACA) + 7 Thr-tRNA(ACU) + 3 Trp-tRNA(UGG) + 3 Tyr-tRNA(UAC) + 6 Tyr-tRNA(UAU) + 2 Val-tRNA(GUA) + 2 Val-tRNA(GUC) + 4 Val-tRNA(GUG) + 9 Val-tRNA(GUU) + 4 Arg-tRNA(AGG) + 2 Cys-tRNA(UGC) + 6 Cys-tRNA(UGU) + 2 Gly-tRNA(GGA) + 2 Pro-tRNA(CCG) + 6 Ser-tRNA(AGU) + 2 Thr-tRNA(ACG) => 1250 H+ + 1250 phosphate + 628 ADP + 622 GDP + 19 tRNA(AAA) + 5 tRNA(AAC) + 6 tRNA(AAG) + 5 tRNA(AAU) + 5 tRNA(ACA) + 7 tRNA(ACU) + 10 tRNA(AGA) + 4 tRNA(AGC) + 4 tRNA(AUA) + 3 tRNA(AUC) + 4 tRNA(AUG) + tRNA(AUG1) + 5 tRNA(AUU) + 12 tRNA(CAA) + tRNA(CAC) + 2 tRNA(CAG) + 5 tRNA(CAU) + 6 tRNA(CCA) + 3 tRNA(CCC) + 6 tRNA(CCU) + tRNA(CGU) + 5 tRNA(CUA) + 3 tRNA(CUC) + 6 tRNA(CUG) + 4 tRNA(CUU) + 8 tRNA(GAA) + 6 tRNA(GAC) + 4 tRNA(GAG) + 20 tRNA(GAU) + 8 tRNA(GCA) + 4 tRNA(GCC) + 2 tRNA(GCG) + 5 tRNA(GCU) + 6 tRNA(GGC) + 2 tRNA(GGG) + 6 tRNA(GGU) + 2 tRNA(GUA) + 2 tRNA(GUC) + 4 tRNA(GUG) + 9 tRNA(GUU) + 3 tRNA(UAC) + 6 tRNA(UAU) + 9 tRNA(UCA) + 5 tRNA(UCC) + 3 tRNA(UCG) + 5 tRNA(UCU) + 3 tRNA(UGG) + 8 tRNA(UUA) + 5 tRNA(UUC) + 9 tRNA(UUG) + 10 tRNA(UUU) + 2 tRNA(ACG) + 4 tRNA(AGG) + 6 tRNA(AGU) + 2 tRNA(CCG) + 2 tRNA(GGA) + 2 tRNA(UGC) + 6 tRNA(UGU) + YBR061C_peptide  (cytoplasm)
   Genes: Ribosome

14690. biosynthesis of YML080W Peptide (YML080W_translation)
   1868 H2O + 1020 ATP + 848 GTP + 9 Ala-tRNA(GCA) + 4 Ala-tRNA(GCC) + 3 Ala-tRNA(GCG) + 17 Ala-tRNA(GCU) + 10 Arg-tRNA(AGA) + 5 Arg-tRNA(CGU) + 8 Asn-tRNA(AAC) + 12 Asn-tRNA(AAU) + 10 Asp-tRNA(GAC) + 15 Asp-tRNA(GAU) + 13 Gln-tRNA(CAA) + 4 Gln-tRNA(CAG) + 23 Glu-tRNA(GAA) + 6 Glu-tRNA(GAG) + 7 Gly-tRNA(GGC) + 4 Gly-tRNA(GGG) + 10 Gly-tRNA(GGU) + 3 His-tRNA(CAC) + 6 His-tRNA(CAU) + 7 Ile-tRNA(AUA) + 10 Ile-tRNA(AUC) + 8 Ile-tRNA(AUU) + 4 Leu-tRNA(CUA) + Leu-tRNA(CUC) + 4 Leu-tRNA(CUG) + 3 Leu-tRNA(CUU) + 12 Leu-tRNA(UUA) + 10 Leu-tRNA(UUG) + 23 Lys-tRNA(AAA) + 17 Lys-tRNA(AAG) + Met1-tRNA(AUG1) + 10 Met2-tRNA(AUG) + 4 Phe-tRNA(UUC) + 12 Phe-tRNA(UUU) + 8 Pro-tRNA(CCA) + Pro-tRNA(CCC) + 9 Pro-tRNA(CCU) + 3 Ser-tRNA(AGC) + 6 Ser-tRNA(UCA) + 3 Ser-tRNA(UCC) + 2 Ser-tRNA(UCG) + 4 Ser-tRNA(UCU) + 6 Thr-tRNA(ACA) + 5 Thr-tRNA(ACC) + 9 Thr-tRNA(ACU) + 8 Trp-tRNA(UGG) + 6 Tyr-tRNA(UAC) + 7 Tyr-tRNA(UAU) + 9 Val-tRNA(GUA) + 3 Val-tRNA(GUC) + 9 Val-tRNA(GUG) + 8 Val-tRNA(GUU) + 5 Arg-tRNA(AGG) + Arg-tRNA(CGC) + 3 Cys-tRNA(UGC) + 4 Cys-tRNA(UGU) + 2 Gly-tRNA(GGA) + 2 Pro-tRNA(CCG) + 3 Ser-tRNA(AGU) + Thr-tRNA(ACG) + Arg-tRNA(CGA) => 1868 H+ + 1868 phosphate + 1020 ADP + 848 GDP + 23 tRNA(AAA) + 8 tRNA(AAC) + 17 tRNA(AAG) + 12 tRNA(AAU) + 6 tRNA(ACA) + 5 tRNA(ACC) + 9 tRNA(ACU) + 10 tRNA(AGA) + 3 tRNA(AGC) + 7 tRNA(AUA) + 10 tRNA(AUC) + 10 tRNA(AUG) + tRNA(AUG1) + 8 tRNA(AUU) + 13 tRNA(CAA) + 3 tRNA(CAC) + 4 tRNA(CAG) + 6 tRNA(CAU) + 8 tRNA(CCA) + tRNA(CCC) + 9 tRNA(CCU) + 5 tRNA(CGU) + 4 tRNA(CUA) + tRNA(CUC) + 4 tRNA(CUG) + 3 tRNA(CUU) + 23 tRNA(GAA) + 10 tRNA(GAC) + 6 tRNA(GAG) + 15 tRNA(GAU) + 9 tRNA(GCA) + 4 tRNA(GCC) + 3 tRNA(GCG) + 17 tRNA(GCU) + 7 tRNA(GGC) + 4 tRNA(GGG) + 10 tRNA(GGU) + 9 tRNA(GUA) + 3 tRNA(GUC) + 9 tRNA(GUG) + 8 tRNA(GUU) + 6 tRNA(UAC) + 7 tRNA(UAU) + 6 tRNA(UCA) + 3 tRNA(UCC) + 2 tRNA(UCG) + 4 tRNA(UCU) + 8 tRNA(UGG) + 12 tRNA(UUA) + 4 tRNA(UUC) + 10 tRNA(UUG) + 12 tRNA(UUU) + tRNA(ACG) + 5 tRNA(AGG) + 3 tRNA(AGU) + 2 tRNA(CCG) + tRNA(CGC) + 2 tRNA(GGA) + 3 tRNA(UGC) + 4 tRNA(UGU) + tRNA(CGA) + YML080W_peptide  (cytoplasm)
   Genes: Ribosome

14691. biosynthesis of YNR015W Peptide (YNR015W_translation)
   1551 H2O + 781 ATP + 770 GTP + 7 Ala-tRNA(GCA) + 9 Ala-tRNA(GCC) + 3 Ala-tRNA(GCG) + 11 Ala-tRNA(GCU) + 8 Arg-tRNA(AGA) + 2 Arg-tRNA(CGU) + 14 Asn-tRNA(AAC) + 5 Asn-tRNA(AAU) + 11 Asp-tRNA(GAC) + 10 Asp-tRNA(GAU) + 9 Gln-tRNA(CAA) + 9 Gln-tRNA(CAG) + 12 Glu-tRNA(GAA) + 7 Glu-tRNA(GAG) + 8 Gly-tRNA(GGC) + 2 Gly-tRNA(GGG) + 5 Gly-tRNA(GGU) + 8 His-tRNA(CAC) + 3 His-tRNA(CAU) + 6 Ile-tRNA(AUA) + 13 Ile-tRNA(AUC) + 8 Ile-tRNA(AUU) + 5 Leu-tRNA(CUA) + 7 Leu-tRNA(CUC) + 8 Leu-tRNA(CUG) + 2 Leu-tRNA(CUU) + 2 Leu-tRNA(UUA) + 9 Leu-tRNA(UUG) + 17 Lys-tRNA(AAA) + 14 Lys-tRNA(AAG) + Met1-tRNA(AUG1) + 6 Met2-tRNA(AUG) + 4 Phe-tRNA(UUC) + 7 Phe-tRNA(UUU) + 5 Pro-tRNA(CCA) + 7 Pro-tRNA(CCC) + 4 Pro-tRNA(CCU) + 5 Ser-tRNA(AGC) + 3 Ser-tRNA(UCA) + 5 Ser-tRNA(UCC) + Ser-tRNA(UCG) + 7 Ser-tRNA(UCU) + 10 Thr-tRNA(ACA) + 4 Thr-tRNA(ACC) + 7 Thr-tRNA(ACU) + 4 Trp-tRNA(UGG) + 6 Tyr-tRNA(UAC) + 2 Tyr-tRNA(UAU) + 3 Val-tRNA(GUA) + 9 Val-tRNA(GUC) + 6 Val-tRNA(GUG) + 10 Val-tRNA(GUU) + 4 Arg-tRNA(AGG) + 4 Arg-tRNA(CGC) + Arg-tRNA(CGG) + 6 Cys-tRNA(UGC) + 4 Cys-tRNA(UGU) + 3 Gly-tRNA(GGA) + 4 Pro-tRNA(CCG) + 3 Ser-tRNA(AGU) + 5 Thr-tRNA(ACG) => 1551 H+ + 1551 phosphate + 781 ADP + 770 GDP + 17 tRNA(AAA) + 14 tRNA(AAC) + 14 tRNA(AAG) + 5 tRNA(AAU) + 10 tRNA(ACA) + 4 tRNA(ACC) + 7 tRNA(ACU) + 8 tRNA(AGA) + 5 tRNA(AGC) + 6 tRNA(AUA) + 13 tRNA(AUC) + 6 tRNA(AUG) + tRNA(AUG1) + 8 tRNA(AUU) + 9 tRNA(CAA) + 8 tRNA(CAC) + 9 tRNA(CAG) + 3 tRNA(CAU) + 5 tRNA(CCA) + 7 tRNA(CCC) + 4 tRNA(CCU) + 2 tRNA(CGU) + 5 tRNA(CUA) + 7 tRNA(CUC) + 8 tRNA(CUG) + 2 tRNA(CUU) + 12 tRNA(GAA) + 11 tRNA(GAC) + 7 tRNA(GAG) + 10 tRNA(GAU) + 7 tRNA(GCA) + 9 tRNA(GCC) + 3 tRNA(GCG) + 11 tRNA(GCU) + 8 tRNA(GGC) + 2 tRNA(GGG) + 5 tRNA(GGU) + 3 tRNA(GUA) + 9 tRNA(GUC) + 6 tRNA(GUG) + 10 tRNA(GUU) + 6 tRNA(UAC) + 2 tRNA(UAU) + 3 tRNA(UCA) + 5 tRNA(UCC) + tRNA(UCG) + 7 tRNA(UCU) + 4 tRNA(UGG) + 2 tRNA(UUA) + 4 tRNA(UUC) + 9 tRNA(UUG) + 7 tRNA(UUU) + 5 tRNA(ACG) + 4 tRNA(AGG) + 3 tRNA(AGU) + 4 tRNA(CCG) + 4 tRNA(CGC) + tRNA(CGG) + 3 tRNA(GGA) + 6 tRNA(UGC) + 4 tRNA(UGU) + YNR015W_peptide  (cytoplasm)
   Genes: Ribosome

14692. biosynthesis of YLR405W Peptide (YLR405W_translation)
   1478 H2O + 742 ATP + 736 GTP + 5 Ala-tRNA(GCA) + 2 Ala-tRNA(GCC) + 3 Ala-tRNA(GCG) + 10 Ala-tRNA(GCU) + 8 Arg-tRNA(AGA) + 5 Arg-tRNA(CGU) + 5 Asn-tRNA(AAC) + 13 Asn-tRNA(AAU) + 6 Asp-tRNA(GAC) + 13 Asp-tRNA(GAU) + 5 Gln-tRNA(CAA) + 4 Gln-tRNA(CAG) + 11 Glu-tRNA(GAA) + 13 Glu-tRNA(GAG) + 9 Gly-tRNA(GGC) + 3 Gly-tRNA(GGG) + 10 Gly-tRNA(GGU) + 2 His-tRNA(CAC) + 9 His-tRNA(CAU) + 11 Ile-tRNA(AUA) + 8 Ile-tRNA(AUC) + 12 Ile-tRNA(AUU) + 5 Leu-tRNA(CUA) + 7 Leu-tRNA(CUG) + 4 Leu-tRNA(CUU) + 8 Leu-tRNA(UUA) + 9 Leu-tRNA(UUG) + 12 Lys-tRNA(AAA) + 13 Lys-tRNA(AAG) + Met1-tRNA(AUG1) + 11 Met2-tRNA(AUG) + 2 Phe-tRNA(UUC) + 9 Phe-tRNA(UUU) + 6 Pro-tRNA(CCA) + 2 Pro-tRNA(CCC) + 5 Pro-tRNA(CCU) + 4 Ser-tRNA(AGC) + 4 Ser-tRNA(UCA) + 4 Ser-tRNA(UCC) + Ser-tRNA(UCG) + 2 Ser-tRNA(UCU) + 5 Thr-tRNA(ACA) + 5 Thr-tRNA(ACC) + 4 Thr-tRNA(ACU) + 4 Trp-tRNA(UGG) + 7 Tyr-tRNA(UAC) + 8 Tyr-tRNA(UAU) + 4 Val-tRNA(GUA) + 4 Val-tRNA(GUC) + 9 Val-tRNA(GUG) + 7 Val-tRNA(GUU) + 3 Arg-tRNA(AGG) + 2 Arg-tRNA(CGG) + 5 Cys-tRNA(UGC) + 9 Cys-tRNA(UGU) + 2 Gly-tRNA(GGA) + 4 Pro-tRNA(CCG) + 2 Ser-tRNA(AGU) + 4 Thr-tRNA(ACG) + 3 Arg-tRNA(CGA) => 1478 H+ + 1478 phosphate + 742 ADP + 736 GDP + 12 tRNA(AAA) + 5 tRNA(AAC) + 13 tRNA(AAG) + 13 tRNA(AAU) + 5 tRNA(ACA) + 5 tRNA(ACC) + 4 tRNA(ACU) + 8 tRNA(AGA) + 4 tRNA(AGC) + 11 tRNA(AUA) + 8 tRNA(AUC) + 11 tRNA(AUG) + tRNA(AUG1) + 12 tRNA(AUU) + 5 tRNA(CAA) + 2 tRNA(CAC) + 4 tRNA(CAG) + 9 tRNA(CAU) + 6 tRNA(CCA) + 2 tRNA(CCC) + 5 tRNA(CCU) + 5 tRNA(CGU) + 5 tRNA(CUA) + 7 tRNA(CUG) + 4 tRNA(CUU) + 11 tRNA(GAA) + 6 tRNA(GAC) + 13 tRNA(GAG) + 13 tRNA(GAU) + 5 tRNA(GCA) + 2 tRNA(GCC) + 3 tRNA(GCG) + 10 tRNA(GCU) + 9 tRNA(GGC) + 3 tRNA(GGG) + 10 tRNA(GGU) + 4 tRNA(GUA) + 4 tRNA(GUC) + 9 tRNA(GUG) + 7 tRNA(GUU) + 7 tRNA(UAC) + 8 tRNA(UAU) + 4 tRNA(UCA) + 4 tRNA(UCC) + tRNA(UCG) + 2 tRNA(UCU) + 4 tRNA(UGG) + 8 tRNA(UUA) + 2 tRNA(UUC) + 9 tRNA(UUG) + 9 tRNA(UUU) + 4 tRNA(ACG) + 3 tRNA(AGG) + 2 tRNA(AGU) + 4 tRNA(CCG) + 2 tRNA(CGG) + 2 tRNA(GGA) + 5 tRNA(UGC) + 9 tRNA(UGU) + 3 tRNA(CGA) + YLR405W_peptide  (cytoplasm)
   Genes: Ribosome